A KEGG organism pathway
Organism: Alteromonas sp. RW2A1 (Prokaryotes > Bacteria > other Gammaproteobacteria > Alteromonas)
Genes are placed on KEGG's reference pathway by orthology. The organism may not use every step.

[Reaction sequence 1]
(1) Sulfate => Adenylyl sulfate. ATP + Sulfate <=> Diphosphate + Adenylyl sulfate (R00529, EC 2.7.7.4). Catalysed by sulfate adenylyltransferase subunit 1: BM528_08490; sulfate adenylyltransferase subunit 2: BM528_08475.
(2) Adenylyl sulfate => 3'-Phosphoadenylyl sulfate. ATP + Adenylyl sulfate <=> ADP + 3'-Phosphoadenylyl sulfate (R00509, EC 2.7.1.25). Catalysed by adenylylsulfate kinase: BM528_08480.
(3) 3'-Phosphoadenylyl sulfate => Sulfite. Thioredoxin + 3'-Phosphoadenylyl sulfate <=> Thioredoxin disulfide + Sulfite + Adenosine 3',5'-bisphosphate (R02021, EC 1.8.4.8). Catalysed by phosphoadenosine phosphosulfate reductase: BM528_15145.
(4) Sulfite => Hydrogen sulfide. Hydrogen sulfide + 3 NADP+ + 3 H2O <=> Sulfite + 3 NADPH + 3 H+ (R00858, EC 1.8.1.2). Catalysed by sulfite reductase (NADPH) flavoprotein alpha-component: BM528_15155; sulfite reductase (NADPH) hemoprotein beta-component: BM528_15150.

[Further reactions]
- Hydrogen sulfide => L-Cysteine. O-Acetyl-L-serine + Hydrogen sulfide <=> L-Cysteine + Acetate (R00897, EC 2.5.1.47). Catalysed by cysteine synthase: BM528_05600, BM528_08780.

The pathway described above: Sulfur cycle - Alteromonas sp. RW2A1
KEGG pathway altr01320
Class: Pathway map

[Modules complete in this genome]
- Cysteine biosynthesis, serine => cysteine (M00021)
- Assimilatory sulfate reduction, sulfate => H2S (M00176)
